A KEGG organism pathway
Organism: Aeromonas sp. 1805 (Prokaryotes > Bacteria > other Gammaproteobacteria > Aeromonas)
Genes are placed on KEGG's reference pathway by orthology. The organism may not use every step.

Reactions:
  di-trans,poly-cis-Undecaprenyl diphosphate => di-trans,poly-cis-Undecaprenyl phosphate. di-trans,poly-cis-Undecaprenyl diphosphate + H2O <=> di-trans,poly-cis-Undecaprenyl phosphate + Orthophosphate (R05627, EC 3.6.1.27). Catalysed by undecaprenyl-diphosphatase: E5E96_06350; undecaprenyl-diphosphatase: E5E96_11775.

Name of this pathway: Teichoic acid biosynthesis - Aeromonas sp. 1805
KEGG pathway aerz00552
Class: Metabolism > Glycan biosynthesis and metabolism

Teichoic acids (TAs) are a class of cell surface glycopolymers found in the cell wall of Gram-positive bacteria. They are anionic polymers consisting of glycerol phosphate (GroP) or ribitol phosphate (RboP) repeat units linked by phosphodiester bonds. There are two types of teichoic acids: wall teichoic acid (WTA), which is attached to peptidoglycan by a disaccharide linkage unit, and lipoteichoic acid (LTA), which is attached to the plasma membrane by the Glc-DAG anchor. The repat units of both WTA and LTA may further be modified by glycosyl residues and/or D-alanine esters, generating structural variations.
